One subsystem of Arnold2014_fum2_Cold_Loopless_Cyclic (HAHerrmann/FluxSamplingCol0Fum2), a genome-scale metabolic model of Arabidopsis thaliana: 3 reactions and 10 genes.

1. Suc synthase, EC 2.4.1.13
   Uridine diphosphate + Sucrose <=> UDP-Glucose + Fructose  (cytosol)
   Genes: 4*(SUS1 or SUS2 or SUS4)

2. Fructokinase, EC 2.7.1.4
   Fructose + ATP => ADP + Fructose 6-phosphate + H+, proton  (cytosol)
   Genes: FLN1 or HXK2 or AT2G31390 or AT3G59480 Closed in the default model.

3. Fructofuranosidase, EC 3.2.1.26
   Sucrose + H2O, water => Glucose + Fructose  (cytosol)
   Genes: CINV1 or CINV2

Subsystem: sucrose degradation